Cysteine and methionine metabolism in Clostridium paraputrificum (metagenomic species pangenome msp_0347)
Subsystem of Gut microbiome atlas model msp_0347, a genome-scale metabolic model of Clostridium paraputrificum (metagenomic species pangenome msp_0347). It holds 28 reactions.
The model file names no subsystems; reactions are grouped by the subsystem or pathway that their identifiers have in BiGG, VMH, KEGG or MetaCyc, so a group may be only a fragment of its pathway.

reaction | equation | compartment | EC | gene rule | PMID
rxn00143: S-Adenosyl-L-homocysteine homocysteinylribohydrolase | H2O + S-Adenosyl-homocysteine <-> Adenine + S-Ribosylhomocysteine | cytosol | 3.2.2.9 | - | -
rxn01021: Methylthioadenosine methylthioribohydrolase | H2O + 5-Methylthioadenosine <-> Adenine + 5-Methylthio-D-ribose | cytosol | 3.2.2.16, 3.2.2.9 | - | -
rxn01022: 5'-Methylthioadenosine:orthophosphate | Phosphate + H+ + 5-Methylthioadenosine <-> Adenine + methylthioribose-1-phosphate | cytosol | 2.4.2.28 | - | -
rxn03057: 5-Methylthio-5-deoxy-D-ribose-1-phosphate ketol-isomerase | methylthioribose-1-phosphate <-> methylthioribulose-1-phosphate | cytosol | 5.3.1.23 | - | -
rxn05104: S-Methyl-5-thio-D-ribulose-1-phosphate hydro-lyase | methylthioribulose-1-phosphate -> H2O + 2,3-diketo5-methylthio-1-phosphopentane | cytosol | 4.2.1.109 | - | -
rxn00423: serine O-acetyltransferase | Acetyl-CoA + L-Serine -> CoA + O-Acetyl-L-serine | cytosol | 2.3.1.30 | - | -
rxn00649: O3-Acetyl-L-serine acetate-lyase (adding hydrogen sulfide) | H2S + O-Acetyl-L-serine -> Acetate + H+ + L-Cysteine | cytosol | 2.5.1.47, 2.5.1.65, 4.2.99.8 | - | -
rxn02302: O-Acetyl-L-homoserine succinate-lyase (adding cysteine) | L-Cysteine + O-Acetyl-L-homoserine <-> Acetate + Cystathionine | cytosol | 2.5.1.49, 4.2.99.9 | - | -
rxn00566: L-Cysteine L-homocysteine-lyase (deaminating) | H2O + L-Cysteine -> NH3 + Pyruvate + H2S | cytosol | 4.1.99.1, 4.4.1.1, 4.4.1.8 | - | -
rxn01735: L-Cystine Lysteine-lyase (deaminating) | H2O + L-Cystine <-> NH3 + Pyruvate + Thiocysteine | cytosol | 4.4.1.1, 4.4.1.8 | - | -
rxn00952: O-Acetyl-L-homoserine acetate-lyase (adding methanethiol) | H2S + O-Acetyl-L-homoserine -> Acetate + H+ + Homocysteine | cytosol | 2.5.1.49, 4.2.99.8, 4.2.99.10 | - | -
rxn00693: 5-Methyltetrahydrofolate:L-homocysteine S-methyltransferase | 5-Methyltetrahydrofolate + Homocysteine -> L-Methionine + Tetrahydrofolate | cytosol | 2.1.1.13, 2.1.1.14 | - | -
rxn00126: ATP:L-methione S-adenosyltransferase | H2O + ATP + L-Methionine <-> Phosphate + PPi + S-Adenosyl-L-methionine | cytosol | 2.5.1.6 | - | -
rxn00127: S-Adenosyl-L-methionine carboxy-lyase | S-Adenosyl-L-methionine + H+ -> CO2 + S-Adenosylmethioninamine | cytosol | 4.1.1.50 | - | -
rxn01406: S-Adenosylmethioninamine:putrescine 3-aminopropyltransferase | Putrescine + S-Adenosylmethioninamine -> H+ + 5-Methylthioadenosine + Spermidine | cytosol | 2.5.1.16 | - | -
rxn02061: S-Adenosylmethioninamine:putrescine 3-aminopropyltransferase | Spermidine + S-Adenosylmethioninamine -> H+ + 5-Methylthioadenosine + Spermine | cytosol | 2.5.1.16, 2.5.1.22 | - | -
rxn05108: 2-keto-4-methylthiobutyrate transamination | L-Glutamate + 4-methylthio 2-oxobutyrate <-> 2-Oxoglutarate + L-Methionine | cytosol | 2.6.1.5, 2.6.1.57 | - | -
rxn00647: L-Cysteine:2-oxoglutarate aminotransferase | 2-Oxoglutarate + L-Cysteine <-> L-Glutamate + Mercaptopyruvate | cytosol | 2.6.1.3, 2.6.1.1 | - | -
rxn01757: L-Cysteate:2-oxoglutarate aminotransferase | 2-Oxoglutarate + L-Cysteate <-> L-Glutamate + 3-Sulfopyruvate | cytosol | 2.6.1.1 | - | -
rxn01906: 3-Sulfino-L-alanine:2-oxoglutarate aminotransferase | L-Glutamate + 3-Sulfinopyruvate -> 2-Oxoglutarate + 3-Sulfinoalanine | cytosol | 2.6.1.1 | - | -
rxn00624: 3-Sulfino-L-alanine 4-carboxy-lyase | H+ + 3-Sulfinoalanine <-> L-Alanine + Sulfur dioxide | cytosol | 4.1.1.12 | - | -
rxn02228: 3-Mercaptolactate:NAD+ oxidoreductase | NADH + H+ + Mercaptopyruvate -> NAD + 3-Mercaptolactate | cytosol | 1.1.1.27 | - | -
rxn00426: L-Serine hydro-lyase (deaminating) | L-Serine <-> H2O + Dehydroalanine | cytosol | 4.3.1.17 | - | -
rxn01303: Acetyl-CoA:L-homoserine O-acetyltransferase | Acetyl-CoA + L-Homoserine -> CoA + O-Acetyl-L-homoserine | cytosol | 2.3.1.31 | - | -
rxn06078: O-Acetyl-L-homoserine acetate-lyase (adding methanethiol) | H2S2O3 + O-Acetyl-L-homoserine + trdrd -> Acetate + Sulfite + Homocysteine + trdox | cytosol | 2.5.1.49 | - | -
rxn01304: Succinyl-CoA:L-homoserine O-succinyltransferase | Succinyl-CoA + L-Homoserine -> CoA + O-Succinyl-L-homoserine | cytosol | 2.3.1.46 | - | -
rxn05106: 2-hydroxy-3-keto-5-methylthiopentenyl-1-phosphate phophatase | H2O + 2-Hydroxy-3-keto-5-methylthiopentenyl-1-phosphate -> Phosphate + H+ + 1,2-dihydroxy-3-keto-5-methylthiopentene | cytosol | 3.1.3.77 | - | -
rxn06077: L-methionine:oxidized-thioredoxin S-oxidoreductase | L-Methionine S-oxide + trdrd -> H2O + L-Methionine + trdox | cytosol | 1.8.4.13, 1.8.4.14 | - | -